One subsystem of Alcanivorax-pacificus (paromita98/RECONSTRUCTION-OF-GENOME-SCALE-METABOLIC-MODEL), a genome-scale metabolic model of Isoalcanivorax pacificus: 23 reactions and 14 genes.

- NAD + L-Malate -> CO2 + Pyruvate + NADH in the cytosol. (S)-malate:NAD+ oxidoreductase (decarboxylating) (EC 1.1.1.38), encoded by NZ_CP004387_1_344456_345619.
- H2O + Pyruvate + ATP -> Phosphate + 3 H+ + AMP + Phosphoenolpyruvate in the cytosol. ATP:pyruvate,water phosphotransferase (EC 2.7.9.2), encoded by NZ_CP004387_1_2110582_2108222.
- ATP + Oxaloacetate <-> CO2 + ADP + Phosphoenolpyruvate in the cytosol. ATP:oxaloacetate carboxy-lyase (transphosphorylating;phosphoenolpyruvate-forming) (EC 4.1.1.49), encoded by NZ_CP004387_1_278298_276775.
- 2-Phospho-D-glycerate <-> H2O + Phosphoenolpyruvate in the cytosol. 2-phospho-D-glycerate hydro-lyase (phosphoenolpyruvate-forming) (EC 4.2.1.11), encoded by NZ_CP004387_1_2719934_2718657.
- NADP + L-Malate -> CO2 + Pyruvate + NADPH in the cytosol. (S)-Malate:NADP+ oxidoreductase(oxaloacetate-decarboxylating) (EC 1.1.1.40), encoded by NZ_CP004387_1_344414_345616.
- NAD + L-Malate <-> H+ + NADH + Oxaloacetate in the cytosol. (S)-malate:NAD+ oxidoreductase (EC 1.1.1.37), encoded by NZ_CP004387_1_1940457_1939480.
- H+ + Oxaloacetate -> CO2 + Pyruvate in the cytosol. oxaloacetate carboxy-lyase (pyruvate-forming) (EC 4.1.1.112, 4.1.1.3, 7.2.4.2), encoded by (NZ_CP004387_1_1573283_1575043 and NZ_CP004387_1_1575057_1576295) or NZ_CP004387_1_344414_345616.
- H2O + D-fructose-1,6-bisphosphate -> Phosphate + D-fructose-6-phosphate in the cytosol. D-Fructose-1,6-bisphosphate 1-phosphohydrolase (EC 3.1.3.11), no gene assigned.
- D-glucose-6-phosphate <-> D-fructose-6-phosphate in the cytosol. D-glucose-6-phosphate aldose-ketose-isomerase (EC 5.3.1.9), encoded by NZ_CP004387_1_2322326_2320737.
- beta-D-Glucose 6-phosphate <-> D-fructose-6-phosphate in the cytosol. beta-D-Glucose 6-phosphate ketol-isomerase (EC 5.3.1.9), encoded by NZ_CP004387_1_2322326_2320737.
- D-fructose-1,6-bisphosphate <-> Glycerone-phosphate + Glyceraldehyde3-phosphate in the cytosol. D-fructose-1,6-bisphosphate D-glyceraldehyde-3-phosphate-lyase (glycerone-phosphate-forming) (EC 4.1.2.13, 4.1.2.7), no gene assigned.
- Glyceraldehyde3-phosphate <-> Glycerone-phosphate in the cytosol. D-glyceraldehyde-3-phosphate aldose-ketose-isomerase (EC 5.3.1.1), encoded by NZ_CP004387_1_3704434_3703697.
- Sedoheptulose 1,7-bisphosphate <-> Glycerone-phosphate + D-Erythrose4-phosphate in the cytosol. Sedoheptulose 1,7-bisphosphate D-glyceraldehyde-3-phosphate-lyase (EC 4.1.2.13, 4.1.2.7), no gene assigned.
- D-fructose-1-phosphate <-> Glycerone-phosphate + D-Glyceraldehyde in the cytosol. D-Fructose 1-phosphate D-glyceraldehyde-3-phosphate-lyase (EC 4.1.2.13, 4.1.2.7), no gene assigned.
- 1,6-di-O-phosphonato-beta-D-fructofuranose <-> Glycerone-phosphate + Glyceraldehyde3-phosphate in the cytosol. beta-D-fructose-1,6-bisphosphate D-glyceraldehyde-3-phosphate-lyase (glycerone-phosphate-forming) (EC 4.1.2.13, 4.1.2.7), no gene assigned.
- Phosphate + NAD + Glyceraldehyde3-phosphate <-> H+ + NADH + 1,3-Bisphospho-D-glycerate in the cytosol. D-Glyceraldehyde-3-phosphate:NAD+ oxidoreductase(phosphorylating) (EC 1.2.1.12), encoded by NZ_CP004387_1_178389_179402 or NZ_CP004387_1_2243394_2241985.
- ATP + 3-Phosphoglycerate <-> ADP + 1,3-Bisphospho-D-glycerate in the cytosol. ATP:3-phospho-D-glycerate 1-phosphotransferase (EC 2.7.2.3), encoded by NZ_CP004387_1_179544_180698.
- 2-Phospho-D-glycerate <-> 3-Phosphoglycerate in the cytosol. 2-Phospho-D-glycerate 2,3-phosphomutase (EC 5.4.2.11, 3.1.3.13), encoded by NZ_CP004387_1_2409126_2409860.
- D-glucose-6-phosphate <-> beta-D-Glucose 6-phosphate in the cytosol. alpha-D-Glucose 6-phosphate ketol-isomerase (EC 5.3.1.9), encoded by NZ_CP004387_1_2322326_2320737.
- 3-Phospho-D-erythronate <-> H2O + Phosphoenol-4-deoxy-3-tetrulosonate in the cytosol. 3-Phospho-D-erythronate hydro-lyase (EC 4.2.1.11), encoded by NZ_CP004387_1_2719934_2718657.
- 6-O-phosphonato-alpha-D-glucopyranose <-> 6-O-phosphonato-beta-D-fructofuranose in the cytosol. alpha-D-Glucose 6-phosphate ketol-isomerase (EC 5.3.1.9), encoded by NZ_CP004387_1_2322326_2320737.
- H2O + 1,6-di-O-phosphonato-beta-D-fructofuranose -> Phosphate + 6-O-phosphonato-beta-D-fructofuranose in the cytosol. beta-D-Fructose 1,6-bisphosphate 1-phosphohydrolase (EC 3.1.3.11), no gene assigned.
- H2O + 1,6-di-O-phosphonato-beta-D-fructofuranose -> Phosphate + D-fructose-6-phosphate in the cytosol. Fructose-bisphosphatase (EC 3.1.3.11), no gene assigned.

Subsystem: gluconeogenesis I